AGORA2 Escherichia coli 2861200: Glycolysis/gluconeogenesis
Organism: Escherichia coli 2861200
38 reactions and 64 genes.

- Water + Salicin 6-phosphate → 2-(Hydroxymethyl)phenol + D-Glucose 6-phosphate in the cytosol. 6-phospho-beta-glucosidase (EC 3.2.1.86), encoded by WP_001685457.1 or WP_000110363.1 or EC2861200_RS17465 or EC2861200_RS22510 or WP_003985868.1.
- D-Glucose 6-phosphate ⇌ beta-D-glucose 6-phosphate in the cytosol. alpha-D-Glucose 6-phosphate ketol-isomerase (EC 5.3.1.9), encoded by EC2861200_RS24145 or WP_000789986.1.
- beta-D-glucose 6-phosphate ⇌ D-Fructose 6-phosphate in the cytosol. beta-D-Glucose 6-phosphate ketol-isomerase (EC 5.3.1.9), encoded by WP_000789986.1 or EC2861200_RS24145.
- ATP + D-Fructose 6-phosphate → ADP + D-Fructose 1,6-bisphosphate + proton in the cytosol. Phosphofructokinase (EC 2.7.1.11), encoded by 1116023.3.2116_23.peg or 1116023.3.4695_22.peg.
- D-Fructose 1,6-bisphosphate ⇌ Dihydroxyacetone phosphate + Glyceraldehyde 3-phosphate in the cytosol. Fructose-Bisphosphate Aldolase (EC 4.1.2.13), encoded by 1116023.3.2542_4.peg or 1116023.3.3480_5.peg.
- Dihydroxyacetone phosphate ⇌ Glyceraldehyde 3-phosphate in the cytosol. Triose-Phosphate Isomerase (EC 5.3.1.1), encoded by 1116023.3.4699_45.peg.
- Glyceraldehyde 3-phosphate + Nicotinamide adenine dinucleotide + hydrogenphosphate ⇌ 3-Phospho-D-glyceroyl phosphate + proton + Nicotinamide adenine dinucleotide - reduced in the cytosol. Glyceraldehyde-3-Phosphate Dehydrogenase (EC 1.2.1.12, 1.2.1.59), encoded by 1116023.3.1719_11.peg.
- 3-Phospho-D-glyceroyl phosphate + Water → 3-Phospho-D-glycerate + proton + hydrogenphosphate in the cytosol. Acylphosphatase (EC 3.6.1.7), encoded by EC2861200_RS06150.
- 3-Phospho-D-glycerate + ATP ⇌ 3-Phospho-D-glyceroyl phosphate + ADP in the cytosol. Phosphoglycerate Kinase (EC 2.7.2.3), encoded by 1116023.3.3481_30.peg.
- 3-Phospho-D-glyceroyl phosphate ⇌ 2,3-bisphosphonato-D-glycerate(5-) + proton in the cytosol. Diphosphoglyceromutase (EC 5.4.2.4), encoded by EC2861200_RS12585.
- D-Glycerate 2-phosphate ⇌ 3-Phospho-D-glycerate in the cytosol. Phosphoglycerate Mutase (EC 5.4.2.1, 5.4.2.11, 5.4.2.12), encoded by 1116023.3.304_33.peg or 1116023.3.4331_34.peg or 1116023.3.963_33.peg.
- D-Fructose 1,6-bisphosphate + Water → D-Fructose 6-phosphate + hydrogenphosphate in the cytosol. Fructose-Bisphosphatase (EC 3.1.3.11), encoded by 1116023.3.3485_10.peg or 1116023.3.4705_10.peg or 1116023.3.5042_8.peg.
- D-Glucose 6-phosphate ⇌ D-Fructose 6-phosphate in the cytosol. Glucose-6-Phosphate Isomerase (EC 5.3.1.9), encoded by 1116023.3.4812_27.peg.
- beta D-Glucose 1-phosphate ⇌ beta-D-glucose 6-phosphate in the cytosol. phosphoglucomutase (EC 5.4.2.2), encoded by (WP_000775794.1 or EC2861200_RS08355) or (WP_000775794.1 or EC2861200_RS08355).
- D-Glucose 1-phosphate ⇌ D-Glucose 6-phosphate in the cytosol. Phosphoglucomutase (EC 5.4.2.2, 5.4.2.5, 5.4.2.8), encoded by (EC2861200_RS04470 or WP_001297249.1) or (WP_000775794.1 or EC2861200_RS08355).
- Water + Salicin 6-phosphate → 2-(Hydroxymethyl)phenol + beta-D-glucose 6-phosphate in the cytosol. Salicin 6 phosphate glucohydrolase (EC 3.2.1.86), encoded by EC2861200_RS16295 or (EC2861200_RS22510 or WP_003985868.1 or WP_001685457.1 or WP_000110363.1 or EC2861200_RS17465) or (WP_003985868.1 or EC2861200_RS22510 or EC2861200_RS17465 or WP_001685457.1 or WP_000110363.1).
- Arbutin 6-phosphate + Water → D-Glucose 6-phosphate + Hydroquinone in the cytosol. Arbutin 6-phosphate glucohydrolase (EC 3.2.1.86), encoded by WP_000110363.1 or WP_001685457.1 or EC2861200_RS17465 or EC2861200_RS22510 or WP_003985868.1.
- Arbutin 6-phosphate + Water → beta-D-glucose 6-phosphate + Hydroquinone in the cytosol. Arbutin 6-phosphate glucohydrolase (EC 3.2.1.86), encoded by EC2861200_RS16295 or (WP_003985868.1 or EC2861200_RS22510 or EC2861200_RS17465 or WP_001685457.1 or WP_000110363.1) or (WP_003985868.1 or EC2861200_RS22510 or EC2861200_RS17465 or WP_000110363.1 or WP_001685457.1).
- alpha-D-Hexose 1-phosphate ⇌ alpha-D-Hexose 6-phosphate in the cytosol. alpha-D-Hexose 1-phosphate 1,6-phosphomutase, encoded by EC2861200_RS08355 or WP_000775794.1.
- Ethanol + Nicotinamide adenine dinucleotide ⇌ Acetaldehyde + proton + Nicotinamide adenine dinucleotide - reduced in the cytosol. alcohol dehydrogenase (ethanol) (EC 1.1.1.1, 1.1.1.71), encoded by (EC2861200_RS07925 or WP_001058802.1 or WP_000855625.1 or EC2861200_RS25415 or EC2861200_RS08990 or EC2861200_RS21540) or (EC2861200_RS07925 or EC2861200_RS08990 or EC2861200_RS21540 or WP_001058802.1 or WP_000855625.1 or EC2861200_RS25415).
- Acetaldehyde + Water + Nicotinamide adenine dinucleotide → Acetate + 2 proton + Nicotinamide adenine dinucleotide - reduced in the cytosol. Aldehyde Dehydrogenase (Acetaldehyde, NAD) (EC 1.2.1.3, 1.2.1.5), encoded by WP_000115944.1 or WP_000153502.1 or WP_003986477.1 or WP_001359414.1.
- Acetate + ATP + Coenzyme A → Acetyl-CoA + AMP + Diphosphate in the cytosol. Acetyl Coenzyme A Synthetase (EC 6.2.1.1), encoded by EC2861200_RS24400 or WP_000078239.1.
- S-Acetyldihydrolipoamide + Coenzyme A ⇌ Acetyl-CoA + dihydrolipoamide in the cytosol. pyruvate dehydrogenase (dihydrolipoamide) reversible (EC 2.3.1.12), encoded by EC2861200_RS02195.
- dihydrolipoamide + Nicotinamide adenine dinucleotide → proton + lipoamide + Nicotinamide adenine dinucleotide - reduced in the cytosol. pyruvate dehydrogenase (dihydrolipoamide dehydrogenase) (EC 1.8.1.4), encoded by EC2861200_RS02200 or EC2861200_RS02200.
- D-Glyceraldehyde + Water + Nicotinamide adenine dinucleotide → D-glycerate + 2 proton + Nicotinamide adenine dinucleotide - reduced in the cytosol. aldehyde dehydrogenase D glyceraldehyde NAD, encoded by WP_000115944.1 or WP_000153502.1 or WP_003986477.1 or WP_001359414.1.
- 6-Phospho-beta-D-glucosyl-(1,4)-D-glucose + Water → D-Glucose 6-phosphate + D-glucose in the cytosol. 6-phospho-beta-glucosidase (EC 3.2.1.86), encoded by (WP_003985868.1 or EC2861200_RS22510 or EC2861200_RS17465 or WP_001685457.1 or WP_000110363.1) or (WP_003985868.1 or EC2861200_RS22510 or EC2861200_RS17465 or WP_001685457.1 or WP_000110363.1).
- beta D-glucose ⇌ D-glucose in the cytosol. aldose 1-epimerase (glucose), reversible (EC 5.1.3.3), encoded by (WP_001410830.1 or EC2861200_RS04830 or WP_001685743.1) or EC2861200_RS04845.
- ATP + D-glucose → ADP + D-Glucose 6-phosphate + proton in the cytosol. Hexokinase (D-Glucose:ATP) (EC 2.7.1.1, 2.7.1.2), encoded by EC2861200_RS14280 or WP_003986415.1.
- D-Glycerate 2-phosphate ⇌ Water + Phosphoenolpyruvate in the cytosol. Enolase (EC 4.2.1.11), encoded by 1116023.3.3320_3.peg.
- ADP + proton + Phosphoenolpyruvate → ATP + Pyruvate in the cytosol. Pyruvate Kinase (EC 2.7.1.40), encoded by 1116023.3.2016_36.peg or 1116023.3.2260_36.peg.
- L-lactate + Nicotinamide adenine dinucleotide ⇌ proton + Nicotinamide adenine dinucleotide - reduced + Pyruvate in the cytosol. L-Lactate Dehydrogenase (EC 1.1.1.27), encoded by EC2861200_RS21650 or EC2861200_RS21650.
- ATP + Water + Pyruvate → AMP + 2 proton + Phosphoenolpyruvate + hydrogenphosphate in the cytosol. phosphoenolpyruvate synthase (EC 2.7.9.2), encoded by WP_001409977.1 or EC2861200_RS10300.
- ATP + D-Fructose 1-phosphate → ADP + D-Fructose 1,6-bisphosphate + proton in the cytosol. fructose-1-phosphate kinase (EC 2.7.1.56), encoded by (unknown gene and (WP_000091263.1 or EC2861200_RS13215)) or (EC2861200_RS04835 or WP_001488576.1).
- D-Glucose 1-phosphate + Water → D-glucose + hydrogenphosphate in the cytosol. Glucose-1-phosphatase, irreversible, encoded by EC2861200_RS06730.
- ATP + D-Glucose 1-phosphate + proton → ADP alpha-D-glucoside(2-) + Diphosphate in the cytosol. glucose-1-phosphate adenylyltransferase (EC 2.7.7.27), encoded by (WP_000253975.1 or EC2861200_RS20665) and unknown gene.
- ATP + beta D-glucose → ADP + beta-D-glucose 6-phosphate + proton in the cytosol. ATPD-glucose 6-phosphotransferase (EC 2.7.1.1), encoded by WP_003986415.1 or EC2861200_RS14280.
- 3-Phospho-D-erythronate ⇌ Water + Phosphoenol-4-deoxy-3-tetrulosonate in the cytosol. 3-Phospho-D-erythronate hydro-lyase, encoded by WP_001410598.1 or EC2861200_RS13705.
- ATP + D-Tagatose 6-phosphate → ADP + proton + D-Tagatose 1,6-biphosphate in the cytosol. Phosphofructokinase (EC 2.7.1.11), encoded by (unknown gene and (WP_000091263.1 or EC2861200_RS13215)) or EC2861200_RS23520 or (WP_001488576.1 or EC2861200_RS04835).

Genes: WP_001685457.1, WP_000110363.1, EC2861200_RS17465, EC2861200_RS22510, WP_003985868.1, EC2861200_RS16295, EC2861200_RS24400, WP_000078239.1, EC2861200_RS06150, EC2861200_RS08355, WP_000775794.1, EC2861200_RS07925, WP_001058802.1, WP_000855625.1, EC2861200_RS25415, EC2861200_RS08990, EC2861200_RS21540, WP_000115944.1, WP_000153502.1, WP_003986477.1, WP_001359414.1, EC2861200_RS12585, 1116023.3.3320_3.peg, 1116023.3.2542_4.peg, 1116023.3.3480_5.peg, 1116023.3.3485_10.peg, 1116023.3.4705_10.peg, 1116023.3.5042_8.peg, WP_000091263.1, EC2861200_RS13215, EC2861200_RS04835, WP_001488576.1, EC2861200_RS06730, EC2861200_RS24145, WP_000789986.1, WP_001410830.1, EC2861200_RS04830, WP_001685743.1, EC2861200_RS04845, 1116023.3.1719_11.peg, WP_000253975.1, EC2861200_RS20665, EC2861200_RS14280, WP_003986415.1, EC2861200_RS21650, EC2861200_RS02195, EC2861200_RS02200, WP_001410598.1, EC2861200_RS13705, 1116023.3.2116_23.peg, 1116023.3.4695_22.peg, EC2861200_RS23520, 1116023.3.4812_27.peg, 1116023.3.3481_30.peg, 1116023.3.304_33.peg, 1116023.3.4331_34.peg, 1116023.3.963_33.peg, EC2861200_RS04470, WP_001297249.1, WP_001409977.1, EC2861200_RS10300, 1116023.3.2016_36.peg, 1116023.3.2260_36.peg, 1116023.3.4699_45.peg